aerobic respiration I (cytochrome c) in an organism or community that the file does not name
Subsystem of 0_base (AuReMe/MeneVal), a genome-scale metabolic model of an organism or community that the file does not name. It holds 4 reactions and 36 genes.
The model file names no subsystems; reactions are grouped by the subsystem or pathway that their identifiers have in BiGG, VMH, KEGG or MetaCyc, so a group may be only a fragment of its pathway.

- 4 a reduced c-type cytochrome [extracellular] + 8 H+ [cytosol] + dioxygen [cytosol] → 2 H2O [cytosol] + 4 H+ [extracellular] + 4 an oxidized c-type cytochrome [extracellular]. CYTOCHROME-C-OXIDASE-RXN, encoded by (c3316) or (c2943) or (c2159) or (c1733) or (c5414).
- 5 H+ [cytosol] + a ubiquinone [cytosol] + NADH [cytosol] ⇌ NAD+ [cytosol] + an ubiquinol [cytosol] + 4 H+ [extracellular]. NADH dehydrogenase I, encoded by (c2819) or (c2828) or (c2822) or (c2827) or (c2829) or (c2817) or (c2824) or (c2825) or (c2826) or (c2818) or (c2821) or (c2823) or (c2820) or (c1382) or (c1002) or (c1364) or (c3713) or (c5021 and c5299) or (c0420).
- NAD(P)H + H+ + an electron-transfer quinone → NAD(P)+ + an electron-transfer quinol in the cytosol. Quinone oxidoreductase, encoded by (c3768) or (c5020).
- succinate + a ubiquinone → fumarate + an ubiquinol in the cytosol. Succinate dehydrogenase flavoprotein subunit, encoded by (c5241) or (c5242) or (c0802) or (c0801) or (c0798) or (c0131) or (c5239) or (c0800) or (c5240).